The Consensus Genome-Scale Metabolic Model of Yeast (hongzhonglu/digital_cell_course): Transport [c, g]
Organism: Saccharomyces cerevisiae S288C
14 reactions and 2 genes.

1. GDP-mannose antiport (r_1165)
   GDP-alpha-D-mannose [cytoplasm] + GMP [Golgi] => GDP-alpha-D-mannose [Golgi] + GMP [cytoplasm]
   Genes: VRG4
   Evidence: PMID 9395539
   MetaNetX MNXR100090

2. GDP-alpha-D-mannose transport (r_1803)
   GDP-alpha-D-mannose [cytoplasm] <=> GDP-alpha-D-mannose [Golgi]
   Genes: VRG4
   MetaNetX MNXR131177

3. UDPgalactose transport (r_1271)
   UDP-D-galactose [cytoplasm] => UDP-D-galactose [Golgi]
   Genes: HUT1
   Evidence: PMID 11284009
   MetaNetX MNXR105061

4. GDP transport (r_1801)
   GDP [Golgi] <=> GDP [cytoplasm]
   MetaNetX MNXR100096

5. H+ diffusion (r_1826)
   H+ [cytoplasm] <=> H+ [Golgi]
   MetaNetX MNXR100765

6. water diffusion (r_2095)
   H2O [cytoplasm] <=> H2O [Golgi]
   MetaNetX MNXR98641

7. ceramide transport (r_4051)
   ceramide backbone [Golgi] => ceramide backbone [cytoplasm]
   Note: pseudo-reaction part of the SLIMEr formalism (PR #112); units in mg/gDWh

8. inositol phosphomannosylinositol phosphoceramide transport (r_4052)
   inositol phosphomannosylinositol phosphoceramide backbone [Golgi] => inositol phosphomannosylinositol phosphoceramide backbone [cytoplasm]
   Note: pseudo-reaction part of the SLIMEr formalism (PR #112); units in mg/gDWh

9. inositol-P-ceramide transport (r_4053)
   inositol-P-ceramide backbone [Golgi] => inositol-P-ceramide backbone [cytoplasm]
   Note: pseudo-reaction part of the SLIMEr formalism (PR #112); units in mg/gDWh

10. mannosylinositol phosphorylceramide transport (r_4054)
   mannosylinositol phosphorylceramide backbone [Golgi] => mannosylinositol phosphorylceramide backbone [cytoplasm]
   Note: pseudo-reaction part of the SLIMEr formalism (PR #112); units in mg/gDWh

11. phosphate transport (r_4607)
   phosphate [cytoplasm] <=> phosphate [Golgi]
   MetaNetX MNXR102871
   Note: added after Gapfilling (PR #185); rhea:32823; unknown transporter

12. UDP transport (r_4609)
   UDP [cytoplasm] <=> UDP [Golgi]
   MetaNetX MNXR105076
   Note: added after Gapfilling (PR #185); unknown transporter

13. UMP transport (r_4611)
   UMP [cytoplasm] <=> UMP [Golgi]
   MetaNetX MNXR105127
   Note: added after Gapfilling (PR #185); rhea:27926; unknown transporter

14. UDP-N-acetyl-alpha-D-glucosamine transport (r_4628)
   UDP-N-acetyl-alpha-D-glucosamine [cytoplasm] <=> UDP-N-acetyl-alpha-D-glucosamine [Golgi]
   MetaNetX MNXR105021
   Note: added after Gapfilling (PR #185); seed:rxn09342; unknown transporter